# De Novo Triacylglycerol Biosynthesis TG(16:1(9Z)/20:3(5Z,8Z,11Z)/22:1(13Z)) (SMP0065698, PW066708)

Organism: Mus musculus
Category: Metabolic
Propagated by homology from PW022264

## Summary
A triglyceride (TG, triacylglycerol, TAG, or triacylglyceride) is an ester derived from glycerol and three fatty acids. Triglycerides are the main constituents of body fat in humans and other animals, as well as vegetable fat. They are also present in the blood to enable the bidirectional transference of adipose fat and blood glucose from the liver, and are a major component of human skin oils (Wikipedia). De novo biosynthesis of triglycerides is also known as the phosphatidic acid pathway, and it is mainly associated with the liver and adipose tissue. All membrane-localized enzymes are coloured dark green in the image. First, dihydroxyacetone phosphate (or glycerone phosphate) from glycolysis is used by the cytosolic enzyme glycerol-3-phosphate dehydrogenase [NAD(+)] to synthesize sn-glycerol 3-phosphate. Second, the mitochondrial outer membrane enzyme glycerol-3-phosphate acyltransferase esterifies an acyl-group to the sn-1 position of sn-glycerol 3-phosphate to form 1-acyl-sn-glycerol 3-phosphate (lysophosphatidic acid or LPA). The next three steps are localized to the endoplasmic reticulum membrane. The enzyme 1-acyl-sn-glycerol-3-phosphate acyltransferase converts LPA into phosphatidic acid (1,2-diacyl-sn-glycerol 3-phosphate) by esterifying an acyl-group to the sn-2 position of the glycerol backbone. Next, magnesium-dependent phosphatidate phosphatase catalyzes the conversion of phosphatidic acid into diacylglycerol. Last, the enzyme diacylglycerol O-acyltransferase synthesizes triacylglycerol from diacylglycerol and a fatty acyl-CoA.

## Reactions and transport
1. NADH + Dihydroxyacetone phosphate + Hydrogen Ion => NAD + Glycerol 3-phosphate; catalysed by Glycerol-3-phosphate dehydrogenase [NAD(+)], cytoplasmic (Gpd1)
2. Palmitoleyl-CoA + Glycerol 3-phosphate => Coenzyme A + LPA(16:1(9Z)/0:0); catalysed by Glycerol-3-phosphate acyltransferase 1, mitochondrial (Gpam)
3. Transport: LPA(16:1(9Z)/0:0) [Mitochondrial Outer Membrane] => LPA(16:1(9Z)/0:0) [Endoplasmic Reticulum Membrane]
4. LPA(16:1(9Z)/0:0) + Meadoyl-CoA => Coenzyme A + PA(16:1(9Z)/20:3(5Z,8Z,11Z)); catalysed by 1-acyl-sn-glycerol-3-phosphate acyltransferase beta (Agpat2)
5. Water + PA(16:1(9Z)/20:3(5Z,8Z,11Z)) => Phosphate + DG(16:1(9Z)/20:3(5Z,8Z,11Z)/0:0); catalysed by Phosphatidate phosphatase LPIN1 (Lpin1)
6. DG(16:1(9Z)/20:3(5Z,8Z,11Z)/0:0) + Erucoyl-CoA => Coenzyme A + TG(16:1(9Z)/20:3(5Z,8Z,11Z)/22:1(13Z)); catalysed by Diacylglycerol O-acyltransferase 1 (Dgat1)

## Linked pathways
Glycolysis via Dihydroxyacetone phosphate

## Proteins
Diacylglycerol O-acyltransferase 1 (Dgat1, Q9Z2A7); Glycerol-3-phosphate acyltransferase 1, mitochondrial (Gpam, Q61586); Phosphatidate phosphatase LPIN1 (Lpin1, Q91ZP3); 1-acyl-sn-glycerol-3-phosphate acyltransferase beta (Agpat2, Q8K3K7); Glycerol-3-phosphate dehydrogenase [NAD(+)], cytoplasmic (Gpd1, P13707)

## Metabolites
Coenzyme A; DG(16:1(9Z)/20:3(5Z,8Z,11Z)/0:0); Dihydroxyacetone phosphate; Erucoyl-CoA; Glycerol 3-phosphate; Hydrogen Ion; LPA(16:1(9Z)/0:0); Meadoyl-CoA; NAD; NADH; PA(16:1(9Z)/20:3(5Z,8Z,11Z)); Palmitoleyl-CoA; Phosphate; TG(16:1(9Z)/20:3(5Z,8Z,11Z)/22:1(13Z)); Water

## References
PMID 8944226